Fatty acid elongation in Saccharomyces cerevisiae S288C
Subsystem of CBS7960 (cdanielmachado/yeast_36_strains), a genome-scale metabolic model of Saccharomyces cerevisiae S288C. It holds 6 reactions and 4 genes.
The model file names no subsystems; reactions are grouped by the subsystem or pathway that their identifiers have in BiGG, VMH, KEGG or MetaCyc, so a group may be only a fragment of its pathway.

- Acetyl-CoA + 9 H+ + 3 Malonyl CoA + 6 NADPH -> 3 CO2 + 3 CoA + 3 H2O + 6 NADP+ + Octanoyl-CoA (n-C8:0CoA) in the cytosol. Fatty acyl CoA synthase  n C80CoA   lumped reaction (EC 2.3.1.86), encoded by ACC1 [YNR016C] and ACB1 [YGR037C] and FAS2 [YPL231W] and FAS1 [YKL182W].
- 3 H+ + Malonyl CoA + 2 NADPH + Octanoyl-CoA (n-C8:0CoA) -> CO2 + CoA + Decanoyl-CoA (n-C10:0CoA) + H2O + 2 NADP+ in the cytosol. Fatty acyl CoA synthase  n C100CoA (EC 2.3.1.86), encoded by ACC1 [YNR016C] and ACB1 [YGR037C] and FAS2 [YPL231W] and FAS1 [YKL182W].
- Decanoyl-CoA (n-C10:0CoA) + 3 H+ + Malonyl CoA + 2 NADPH -> CO2 + CoA + Dodecanoyl-CoA (n-C12:0CoA) + H2O + 2 NADP+ in the cytosol. Fatty acyl CoA synthase  n C120CoA (EC 2.3.1.86), encoded by ACC1 [YNR016C] and ACB1 [YGR037C] and FAS2 [YPL231W] and FAS1 [YKL182W].
- Dodecanoyl-CoA (n-C12:0CoA) + 3 H+ + Malonyl CoA + 2 NADPH -> CO2 + CoA + H2O + 2 NADP+ + Tetradecanoyl-CoA (n-C14:0CoA) in the cytosol. Fatty acyl CoA synthase  n C140CoA (EC 2.3.1.86), encoded by ACC1 [YNR016C] and ACB1 [YGR037C] and FAS2 [YPL231W] and FAS1 [YKL182W].
- 3 H+ + Malonyl CoA + 2 NADPH + Tetradecanoyl-CoA (n-C14:0CoA) -> CO2 + CoA + H2O + 2 NADP+ + Palmitoyl-CoA (n-C16:0CoA) in the cytosol. Fatty acyl CoA synthase  n C160CoA (EC 2.3.1.86), encoded by ACC1 [YNR016C] and ACB1 [YGR037C] and FAS2 [YPL231W] and FAS1 [YKL182W].
- 3 H+ + Malonyl CoA + 2 NADPH + Palmitoyl-CoA (n-C16:0CoA) -> CO2 + CoA + H2O + 2 NADP+ + Stearoyl-CoA (n-C18:0CoA) in the cytosol. Fatty acyl CoA synthase  n C180CoA (EC 2.3.1.86), encoded by ACC1 [YNR016C] and ACB1 [YGR037C] and FAS2 [YPL231W] and FAS1 [YKL182W].

Genes: ACC1, ACB1, FAS2, FAS1